Pathway: Nitrotoluene degradation - Aeromonas sp. ASNIH5
KEGG pathway aes00633
Organism: Aeromonas sp. ASNIH5 (Prokaryotes > Bacteria > other Gammaproteobacteria > Aeromonas)
Genes are placed on KEGG's reference pathway by orthology. The organism may not use every step.
Only part of this genome's gene assignments is listed here.
Class: Metabolism > Xenobiotics biodegradation and metabolism

Reactions:
Trinitrotoluene => 4-Hydroxylamino-2,6-dinitrotoluene. Trinitrotoluene + 2 NADPH + 2 H+ <=> 4-Hydroxylamino-2,6-dinitrotoluene + 2 NADP+ + H2O (R08014, EC 1.-.-.-). Catalysed by N-ethylmaleimide reductase: C2U30_00925, C2U30_18635.
2,4-Diamino-6-nitrotoluene <=> 2,4-Diamino-6-hydroxylaminotoluene (R08034, EC 1.12.99.6). Catalysed by hydrogenase large subunit: C2U30_04870; hydrogenase small subunit: C2U30_04885.
Trinitrotoluene => 4-Hydroxylamino-2,6-dinitrotoluene. Trinitrotoluene + 2 NADH + 2 H+ <=> 4-Hydroxylamino-2,6-dinitrotoluene + 2 NAD+ + H2O (R08017, EC 1.-.-.-). Catalysed by N-ethylmaleimide reductase: C2U30_00925, C2U30_18635.
Trinitrotoluene => 2-Hydroxylamino-4,6-dinitrotoluene. Trinitrotoluene + 2 NADH + 2 H+ <=> 2-Hydroxylamino-4,6-dinitrotoluene + 2 NAD+ + H2O (R08042, EC 1.-.-.-). Catalysed by N-ethylmaleimide reductase: C2U30_00925, C2U30_18635.
